# Phosphatidylethanolamine Biosynthesis PE(16:0/18:2(9Z,12Z)) (SMP0071374, PW072390)

Organism: Mus musculus
Category: Metabolite Pathway / Metabolic
Propagated by homology from PW016023

## Summary
Phosphatidylethanolamines (PE) are a class of phospholipids that incorporate a phosphoric acid headgroup into a diacylglycerol backbone. They are the second most abundant phospholipid in eukaryotic cell membranes, and contrary to phosphatidylcholine, it is concentrated with phosphatidylserine in the cell membrane's inner leaflet. In the visualization, all enzymes that are dark green in colour are membrane-localized. The first pathway synthesizes phosphatidylethanolamine from ethanolamine via the Kennedy pathway. First, the cytosol-localized enzyme choline/ethanolamine kinase catalyzes the conversion of choline into phosphocholine. Second, choline-phosphate cytidylyltransferase, localized to the endoplasmic reticulum membrane, catalyzes the conversion of phosphocholine to CDP-choline. Last, choline/ethanolaminephosphotransferase catalyzes phosphatidylcholine biosynthesis from CDP-choline. It requires either magnesium or manganese ions as cofactors. Phosphatidylethanolamine is also synthesized from phosphatidylserine at the mitochondrial inner membrane by phosphatidylserine decarboxylase. Phosphatidylserine, itself, is synthesized using a base-exchange reaction with phosphatidylcholine. This reaction is catalyzed by phosphatidylserine synthase which is located in the endoplasmic reticulum membrane.

## Proteins
Phosphatidylserine synthase 1 (Ptdss1, Q99LH2); Ethanolamine-phosphate cytidylyltransferase (Pcyt2, Q922E4); Choline kinase alpha (Chka, O54804); Choline/ethanolaminephosphotransferase 1 (Cept1, Q8BGS7); Phosphatidylserine decarboxylase proenzyme, mitochondrial (Pisd, Q8BSF4)

## Metabolites
Adenosine diphosphate; Adenosine triphosphate; CDP-Ethanolamine; Carbon dioxide; Choline; Cytidine monophosphate; Cytidine triphosphate; DG(16:0/18:2(9Z,12Z)/0:0); Ethanolamine; Hydrogen Ion; L-Serine; O-Phosphoethanolamine; PC(16:0/18:2(9Z,12Z)); PE(16:0/18:2(9Z,12Z)); PS(16:0/18:2(9Z,12Z)); Pyrophosphate

## Reactions and transport
1. PC(16:0/18:2(9Z,12Z)) + L-Serine => PS(16:0/18:2(9Z,12Z)) + Choline; enzyme: Phosphatidylserine synthase 1 (Ptdss1); EC 2.7.8.-
2. Transport: PS(16:0/18:2(9Z,12Z)) [Endoplasmic Reticulum Membrane] => PS(16:0/18:2(9Z,12Z)) [Mitochondrial Inner Membrane]
3. PS(16:0/18:2(9Z,12Z)) => Carbon dioxide + PE(16:0/18:2(9Z,12Z)); enzyme: Phosphatidylserine decarboxylase proenzyme, mitochondrial (Pisd)
4. Transport: PE(16:0/18:2(9Z,12Z)) [Endoplasmic Reticulum Membrane] => PE(16:0/18:2(9Z,12Z)) [Mitochondrial Inner Membrane]
5. Ethanolamine + Adenosine triphosphate => Adenosine diphosphate + Hydrogen Ion + O-Phosphoethanolamine; enzyme: Choline kinase alpha (Chka); EC 2.7.1.82
6. Cytidine triphosphate + O-Phosphoethanolamine => CDP-Ethanolamine + Pyrophosphate; enzyme: Ethanolamine-phosphate cytidylyltransferase (Pcyt2); EC 2.7.7.14
7. CDP-Ethanolamine + DG(16:0/18:2(9Z,12Z)/0:0) => Cytidine monophosphate + PE(16:0/18:2(9Z,12Z)); enzyme: Choline/ethanolaminephosphotransferase 1 (Cept1)

## Linked pathways
Phosphatidylcholine Biosynthesis via PC(16:0/18:2(9Z,12Z))

## References
PMID 19468303, PMID 15489334, PMID 15161093, PMID 21183079, PMID 10432300, PMID 16141072, PMID 6862014